Pafolacianine Drug Metabolism Action Pathway (SMP0145245, PW146913)

Organism: Homo sapiens
Category: Metabolite Pathway / Drug Action